Membrane Lipid Metabolism in an organism or community that the file does not name
Subsystem of lane121s003996_shovill (franciscozorrilla/soil_auxo), a genome-scale metabolic model of an organism or community that the file does not name. It holds 37 reactions and 16 genes.
The model file names no subsystems; reactions are grouped by the subsystem or pathway that their identifiers have in BiGG, VMH, KEGG or MetaCyc, so a group may be only a fragment of its pathway.

1. Acetyl-CoA C-acetyltransferase (ACACT1r), EC 2.3.1.9
   2 Acetyl-CoA <=> Acetoacetyl-CoA + CoA  (cytosol)
   Genes: contig00001_609

2. 3-hydroxyacyl-CoA dehydrogenase (acetoacetyl-CoA) (HACD1), EC 1.1.1.35
   Acetoacetyl-CoA + H+ + NADH <=> (S)-3-Hydroxybutanoyl-CoA + NAD+  (cytosol)
   Genes: contig00004_195

3. 3-hydroxyacyl-CoA dehydratase (3-hydroxybutanoyl-CoA) (ECOAH1), EC 4.2.1.150, 4.2.1.17, 4.2.1.55
   (S)-3-Hydroxybutanoyl-CoA <=> Crotonoyl-CoA + H2O  (cytosol)
   Genes: contig00012_48

4. Acetyl-CoA C-acyltransferase (butanoyl-CoA) (r) (ACACT2r), EC 2.3.1.16, 2.3.1.9
   Acetyl-CoA + Butanoyl-CoA <=> 3-Oxohexanoyl-CoA + CoA  (cytosol)
   Genes: contig00001_206

5. 3-hydroxyacyl-CoA dehydrogenase (3-oxohexanoyl-CoA) (HACD2), EC 1.1.1.211, 1.1.1.35
   3-Oxohexanoyl-CoA + H+ + NADH <=> (S)-3-Hydroxyhexanoyl-CoA + NAD+  (cytosol)
   Genes: contig00001_207 or contig00004_195

6. 3-hydroxyacyl-CoA dehydratase (3-hydroxyhexanoyl-CoA) (ECOAH2), EC 4.2.1.17, 4.2.1.74
   (S)-3-Hydroxyhexanoyl-CoA <=> H2O + Trans-Hex-2-enoyl-CoA  (cytosol)
   Genes: contig00006_213 or contig00007_161 or contig00012_48

7. Acyl-CoA dehydrogenase (hexanoyl-CoA) (ACOAD2f), EC 1.3.99.3
   FAD + Hexanoyl-CoA (n-C6:0CoA) <=> FADH2 + Trans-Hex-2-enoyl-CoA  (cytosol)
   Genes: contig00004_192

8. Acetyl-CoA C-acyltransferase (hexanoyl-CoA) (r) (ACACT3r), EC 2.3.1.9
   Acetyl-CoA + Hexanoyl-CoA (n-C6:0CoA) <=> 3-Oxooctanoyl-CoA + CoA  (cytosol)
   Genes: contig00001_206

9. 3-hydroxyacyl-CoA dehydrogenase (3-oxooctanoyl-CoA) (HACD3), EC 1.1.1.211, 1.1.1.35
   3-Oxooctanoyl-CoA + H+ + NADH <=> (S)-3-Hydroxyoctanoyl-CoA + NAD+  (cytosol)
   Genes: contig00001_207 or contig00004_195

10. 3-hydroxyacyl-CoA dehydratase (3-hydroxyoctanoyl-CoA) (ECOAH3), EC 4.2.1.17, 4.2.1.74
   (S)-3-Hydroxyoctanoyl-CoA <=> H2O + Trans-Oct-2-enoyl-CoA  (cytosol)
   Genes: contig00006_213 or contig00007_161 or contig00012_48

11. Acyl-CoA dehydrogenase (octanoyl-CoA) (ACOAD3f), EC 1.3.3.6, 1.3.8.7, 1.3.8.8, 1.3.99.-, 1.3.99.3
   FAD + Octanoyl-CoA (n-C8:0CoA) <=> FADH2 + Trans-Oct-2-enoyl-CoA  (cytosol)
   Genes: contig00004_192

12. Acetyl-CoA C-acyltransferase (octanoyl-CoA) (r) (ACACT4r), EC 2.3.1.16, 2.3.1.9
   Acetyl-CoA + Octanoyl-CoA (n-C8:0CoA) <=> 3-Oxodecanoyl-CoA + CoA  (cytosol)
   Genes: contig00001_206

13. 3-hydroxyacyl-CoA dehydrogenase (3-oxodecanoyl-CoA) (HACD4), EC 1.1.1.211, 1.1.1.35
   3-Oxodecanoyl-CoA + H+ + NADH <=> (S)-3-Hydroxydecanoyl-CoA + NAD+  (cytosol)
   Genes: contig00001_207 or contig00004_195

14. 3-hydroxyacyl-CoA dehydratase (3-hydroxydecanoyl-CoA) (ECOAH4), EC 4.2.1.17, 4.2.1.74
   (S)-3-Hydroxydecanoyl-CoA <=> Trans-Dec-2-enoyl-CoA + H2O  (cytosol)
   Genes: contig00006_213 or contig00007_161 or contig00012_48

15. Acyl-CoA dehydrogenase (decanoyl-CoA) (ACOAD4f), EC 1.3.99.3
   Decanoyl-CoA (n-C10:0CoA) + FAD <=> Trans-Dec-2-enoyl-CoA + FADH2  (cytosol)
   Genes: contig00004_192

16. Acetyl-CoA C-acyltransferase (tetradecanoyl-CoA) (r) (ACACT7r), EC 2.3.1.155, 2.3.1.16, 2.3.1.9
   Acetyl-CoA + Tetradecanoyl-CoA (n-C14:0CoA) <=> 3-Oxohexadecanoyl-CoA + CoA  (cytosol)
   Genes: contig00001_206

17. 3-hydroxyacyl-CoA dehydrogenase (3-oxohexadecanoyl-CoA) (HACD7), EC 1.1.1.211, 1.1.1.35
   3-Oxohexadecanoyl-CoA + H+ + NADH <=> (S)-3-Hydroxyhexadecanoyl-CoA + NAD+  (cytosol)
   Genes: contig00001_207 or contig00004_195

18. 3-hydroxyacyl-CoA dehydratase (3-hydroxyhexadecanoyl-CoA) (ECOAH7), EC 4.2.1.17, 4.2.1.74
   (S)-3-Hydroxyhexadecanoyl-CoA <=> H2O + Trans-Hexadec-2-enoyl-CoA  (cytosol)
   Genes: contig00006_213 or contig00007_161 or contig00012_48

19. Acyl-CoA dehydrogenase (hexadecanoyl-CoA) (ACOAD7f), EC 1.3.3.6, 1.3.8.7, 1.3.8.8, 1.3.8.9, 1.3.99.-, 1.3.99.3
   FAD + Palmitoyl-CoA (n-C16:0CoA) <=> FADH2 + Trans-Hexadec-2-enoyl-CoA  (cytosol)
   Genes: contig00004_192

20. 3-cis-2-trans-enoyl-CoA isomerase (CTECOAI7), EC 5.3.3.8
   Hexadecenoyl-CoA (n-C16:1CoA) <=> Trans-Hexadec-2-enoyl-CoA  (cytosol)
   Genes: contig00012_48

21. Acetyl-CoA carboxylase (ACCOAC), EC 6.4.1.2
   Acetyl-CoA + ATP + Bicarbonate => ADP + H+ + Malonyl CoA + Phosphate  (cytosol)
   Genes: contig00002_176 or contig00007_164 or (contig00002_141 and contig00002_142 and contig00002_335 and contig00013_15 and contig00013_16)

22. Malonyl-CoA-ACP transacylase (MCOATA), EC 2.3.1.-, 2.3.1.0, 2.3.1.39, 2.3.1.85, 2.3.1.86
   Acyl carrier protein + Malonyl CoA <=> CoA + Malonyl-[acyl-carrier protein]  (cytosol)
   Genes: contig00003_232

23. Acyl-CoA dehydrogenase (butanoyl-CoA) (ACOAD1f), EC 1.3.3.6, 1.3.8.1, 1.3.8.7, 1.3.99.-, 1.3.99.3
   Butanoyl-CoA + FAD => Crotonoyl-CoA + FADH2  (cytosol)
   Genes: contig00004_192

24. Acyl-CoA dehydrogenase (dodecanoyl-CoA) (ACOAD5f), EC 1.3.3.6, 1.3.8.7, 1.3.8.8, 1.3.99.-, 1.3.99.3
   Dodecanoyl-CoA (n-C12:0CoA) + FAD <=> Trans-Dodec-2-enoyl-CoA + FADH2  (cytosol)
   Genes: contig00004_192

25. 3-hydroxyacyl-CoA dehydratase (3-hydroxydodecanoyl-CoA) (ECOAH5), EC 4.2.1.17, 4.2.1.74
   (S)-3-Hydroxydodecanoyl-CoA <=> Trans-Dodec-2-enoyl-CoA + H2O  (cytosol)
   Genes: contig00012_48

26. Acyl-CoA dehydrogenase (tetradecanoyl-CoA) (ACOAD6f), EC 1.3.3.6, 1.3.8.7, 1.3.8.8, 1.3.8.9, 1.3.99.-, 1.3.99.3
   FAD + Tetradecanoyl-CoA (n-C14:0CoA) <=> FADH2 + Trans-Tetradec-2-enoyl-CoA  (cytosol)
   Genes: contig00004_192

27. 3-cis-2-trans-enoyl-CoA isomerase (CTECOAI6), EC 5.3.3.8
   Tetradecenoyl-CoA (n-C14:1CoA) <=> Trans-Tetradec-2-enoyl-CoA  (cytosol)
   Genes: contig00012_48

28. 3-hydroxyacyl-CoA dehydratase (3-hydroxytetradecanoyl-CoA) (ECOAH6), EC 4.2.1.17, 4.2.1.74
   (S)-3-Hydroxytetradecanoyl-CoA <=> H2O + Trans-Tetradec-2-enoyl-CoA  (cytosol)
   Genes: contig00006_213 or contig00007_161 or contig00012_48

29. Acyl-CoA dehydrogenase (octadecanoyl-CoA) (ACOAD8f)
   FAD + Stearoyl-CoA (n-C18:0CoA) <=> FADH2 + Trans-Octadec-2-enoyl-CoA  (cytosol)
   Genes: contig00004_192

30. 3-cis-2-trans-enoyl-CoA isomerase (CTECOAI8), EC 5.3.3.8
   Octadecenoyl-CoA (n-C18:1CoA) <=> Trans-Octadec-2-enoyl-CoA  (cytosol)
   Genes: contig00012_48

31. 3-hydroxyacyl-CoA dehydratase (3-hydroxyoctadecanoyl-CoA) (ECOAH8), EC 4.2.1.134, 4.2.1.17
   (S)-3-Hydroxyoctadecanoyl-CoA <=> H2O + Trans-Octadec-2-enoyl-CoA  (cytosol)
   Genes: contig00012_48

32. 3-hydroxyacyl-CoA dehydrogenase (3-oxododecanoyl-CoA) (HACD5), EC 1.1.1.211, 1.1.1.35
   3-Oxododecanoyl-CoA + H+ + NADH <=> (S)-3-Hydroxydodecanoyl-CoA + NAD+  (cytosol)
   Genes: contig00001_207 or contig00004_195

33. 3-hydroxyacyl-CoA dehydrogenase (3-oxotetradecanoyl-CoA) (HACD6), EC 1.1.1.211, 1.1.1.35
   3-Oxotetradecanoyl-CoA + H+ + NADH <=> (S)-3-Hydroxytetradecanoyl-CoA + NAD+  (cytosol)
   Genes: contig00001_207 or contig00004_195

34. 3-hydroxyacyl-CoA dehydrogenase (3-oxooctadecanoyl-CoA), peroxisomal (HACD8), EC 1.1.1.35
   3-Oxooctadecanoyl-CoA + H+ + NADH <=> (S)-3-Hydroxyoctadecanoyl-CoA + NAD+  (cytosol)
   Genes: contig00004_195

35. Acetyl-CoA C-acyltransferase (3-oxovaleryl-CoA) (VCACT)
   Acetyl-CoA + Propanoyl-CoA <=> 3-Ocopentanoyl-CoA + CoA  (cytosol)

36. 3-hydroxyacyl-CoA dehydrogenase (3-hydroxyacyl-CoA dehydrogenase (3-oxovaleryl-CoA)) (HVCD)
   3-Ocopentanoyl-CoA + H+ + NADH <=> 3-Hydroxypentoyl-CoA + NAD+  (cytosol)
   Genes: contig00004_195

37. 3-hydroxyacyl-CoA dehydratase (3-hydroxypentanoyl-CoA) (VECOAH)
   3-Hydroxypentoyl-CoA <=> H2O + Pent-2-enoyl-CoA  (cytosol)
   Genes: contig00012_48

Genes: contig00001_609, contig00001_206, contig00002_176, contig00007_164, contig00002_141, contig00002_142, contig00002_335, contig00013_15, contig00013_16, contig00004_192, contig00012_48, contig00006_213, contig00007_161, contig00004_195, contig00001_207, contig00003_232